Nitrogen metabolism in Paenibacillus beijingensis
Subsystem of KBase model GCF_000961095.1, a genome-scale metabolic model of Paenibacillus beijingensis. It holds 5 reactions and 6 genes.
The model file names no subsystems; reactions are grouped by the subsystem or pathway that their identifiers have in BiGG, VMH, KEGG or MetaCyc, so a group may be only a fragment of its pathway.

1. ammonium-hydroxide:NADP+ oxidoreductase, EC 1.6.6.-, 1.7.1.15, 1.7.1.4
   3 NADH + 5 H+ + Nitrite -> 2 H2O + 3 NAD + NH3  (cytosol)
   Genes: VN24_RS17450 and VN24_RS17445 and VN24_RS17545

2. carbonate hydro-lyase (carbon-dioxide-forming), EC 4.2.1.1
   H+ + H2CO3 <-> H2O + CO2  (cytosol)
   Genes: VN24_RS24280

3. nitric oxide, NAD(P)H2:oxygen oxidoreductase, EC 1.14.12.17
   NADH + 2 O2 + 2 NO <-> NAD + H+ + 2 Nitrate  (cytosol)
   Genes: VN24_RS09340 and VN24_RS11930

4. nitric oxide, NADPH2:oxygen oxidoreductase, EC 1.14.12.17
   NADPH + 2 O2 + 2 NO <-> NADP + H+ + 2 Nitrate  (cytosol)
   Genes: VN24_RS09340 and VN24_RS11930

5. Nitrite reductase (NAD(P)H), EC 1.7.1.4
   3 NADPH + 5 H+ + Nitrite -> 2 H2O + 3 NADP + NH3  (cytosol)
   Genes: VN24_RS17445 or VN24_RS17450

Genes: VN24_RS17450, VN24_RS17445, VN24_RS17545, VN24_RS24280, VN24_RS09340, VN24_RS11930